Arginine and proline metabolism in Stenotrophomonas maltophilia AU12 09
Subsystem of AGORA2 Stenotrophomonas maltophilia AU12 09, a genome-scale metabolic model of Stenotrophomonas maltophilia AU12 09, version 2.01. It holds 32 reactions and 46 genes.

- 1-Pyrroline-4-hydroxy-2-carboxylate + H2O + H+ <-> 2,5-Dioxopentanoate + Ammonium in the cytosol. 1-Pyrroline-4-hydroxy-2-carboxylate aminohydrolase (decyclizing) (EC 3.5.4.22), encoded by C405_RS19150. MetaNetX MNXR93752.
- 5-Deoxyadenosine + H2O -> 5-deoxyribose + Adenine in the cytosol. 5-deoxyadenosine nuclosidase, no gene assigned.
- N-acetyl-L-glutamate(2-) + ATP -> N-acetyl-L-gamma-glutamyl phosphate(3-) + ADP in the cytosol. acetylglutamate kinase (EC 2.7.2.8), encoded by (C405_RS08855 or WP_005417697.1) or (C405_RS08855 or WP_005417697.1). MetaNetX MNXR382.
- N(2)-acetyl-L-ornithine + Carbamoyl phosphate -> N-Acetyl-L-citrulline + phosphate in the cytosol. N-acetylornithine carbamoyltransferase (EC 2.1.3.9), encoded by C405_RS08840 or (WP_005417532.1 or C405_RS06115 or WP_005418898.1). MetaNetX MNXR8742.
- N(2)-acetyl-L-ornithine + 2-Oxoglutarate <-> 2-acetamido-5-oxopentanoate + L-glutamate in the cytosol. acetylornithine transaminase (EC 2.6.1.11), encoded by C405_RS05805 or C405_RS13950 or WP_005416198.1 or WP_005419019.1. MetaNetX MNXR30610.
- ATP + L-glutamate -> ADP + L-Glutamate 5-phosphate in the cytosol. glutamate 5-kinase (EC 2.7.2.11), encoded by WP_005417690.1 or C405_RS08880. MetaNetX MNXR32778.
- L-Glutamate 5-phosphate + H+ + NADPH <-> L-Glutamate 5-semialdehyde + NADP+ + phosphate in the cytosol. Glutamate-5-semialdehyde dehydrogenase, reversible (EC 1.2.1.41), encoded by C405_RS08885. MetaNetX MNXR2454.
- S-Adenosyl-L-methionine + H+ -> S-Adenosylmethioninamine + CO2 in the cytosol. Adenosylmethionine Decarboxylase (EC 4.1.1.50), encoded by C405_RS03835. Rhea 15984; KEGG R00178; MetaNetX MNXR95455.
- 4-Guanidinobutanamide + H2O -> 4-Guanidinobutanoate + Ammonium in the cytosol. amidase (EC 3.5.1.4), encoded by C405_RS09015 or C405_RS13810. MetaNetX MNXR81677.
- 4-Guanidinobutanoate + H2O <-> 4-Aminobutanoate + Urea in the cytosol. 4-Guanidinobutanoate amidinohydrolase, encoded by WP_005417027.1 or C405_RS04945 or C405_RS10435.
- 4-Aminobutanoate + L-arginine <-> 4-Guanidinobutanoate + Ornithine in the cytosol. L-Arginine:glycine amidinotransferase, encoded by C405_RS18610.
- H2O + 2 H+ + Urea -> CO2 + 2 Ammonium in the cytosol. urease (EC 3.5.1.5), encoded by C405_RS13810 or WP_005416226.1. MetaNetX MNXR84402.
- H2O + 2-Phenylacetamide -> Ammonium + phenylacetate in the cytosol. amidase (EC 3.5.1.4), encoded by C405_RS09015 or C405_RS13810. MetaNetX MNXR81678.
- Acetamide + H2O -> Acetate + Ammonium in the cytosol. amidase (EC 3.5.1.4), encoded by C405_RS09015 or C405_RS13810. MetaNetX MNXR81680.
- Acrylamide + H2O -> acrylate + Ammonium in the cytosol. amidase (EC 3.5.1.4), encoded by C405_RS09015 or C405_RS13810. MetaNetX MNXR81681.
- L-arginine + H+ -> agmatinium(2+) + CO2 in the cytosol. arginine decarboxylase (EC 4.1.1.19), encoded by C405_RS03540 or WP_005419973.1. MetaNetX MNXR778.
- agmatinium(2+) + H2O -> N-Carbamoylputrescine + Ammonium in the cytosol. Agmantine deiminase (EC 3.5.3.12), encoded by WP_005417337.1 or C405_RS13805 or WP_005416227.1 or C405_RS09680. MetaNetX MNXR81576.
- L-arginine <-> D-arginine in the cytosol. Arginine racemase, encoded by C405_RS07620.
- creatinine + H2O + H+ <-> N-Methylhydantoin + Ammonium in the cytosol. Creatinine iminohydrolase, encoded by C405_RS04450 or C405_RS19115.
- 2-Oxoglutarate + erythro-4-hydroxy-L-glutamate(1-) -> 4-hydroxy-2-oxoglutarate(2-) + L-glutamate in the cytosol. L-Erythro-4-Hydroxyglutamate:2-Oxoglutarate Aminotransferase (EC 2.6.1.1), encoded by WP_005420822.1. MetaNetX MNXR33771.
- 4-hydroxy-2-oxoglutarate(2-) <-> glyoxylate + Pyruvate in the cytosol. 2-dehydro-3-deoxy-phosphogluconate aldolase (EC 4.1.2.14), encoded by ((C405_RS14340 or C405_RS00710) and (C405_RS00710 or C405_RS14340)) or (C405_RS14340 or C405_RS00710). MetaNetX MNXR1487.
- gamma-glutamyl-gamma-butyraldehyde + H2O + NADP+ <-> gamma-glutamyl-gamma aminobutyric acid + 2 H+ + NADPH in the cytosol. gamma-glutamyl-gamma aminobutyric acid dehydrogenase (EC 1.2.1.-), encoded by C405_RS15490 or (WP_005417977.1 or C405_RS08220). MetaNetX MNXR2598.
- gamma-glutamyl-gamma-butyraldehyde + H2O + NAD+ <-> gamma-glutamyl-gamma aminobutyric acid + 2 H+ + NADH in the cytosol. Gamma-glutamyl-gamma aminobutyric acid dehydrogenase, NAD (EC 1.2.1.-), encoded by C405_RS15490 or (C405_RS08220 or WP_005417977.1). MetaNetX MNXR85589.
- 5-Methylthioadenosine + phosphate -> 5-Methylthio-5-deoxy-D-ribose 1-phosphate + Adenine in the cytosol. 5-Methylthioadenosine Phosphorylase (EC 2.4.2.28), encoded by WP_005418222.1. Rhea 11855; KEGG R01402; MetaNetX MNXR101745.
- 5-Methylthio-5-deoxy-D-ribose 1-phosphate <-> 5-Methylthio-5-deoxy-D-ribulose 1-phosphate in the cytosol. 5-Methylthioribose-1-Phosphate Isomerase (EC 5.3.1.23), encoded by C405_RS09600. Rhea 19992; KEGG R04420; MetaNetX MNXR101759.
- 5-Methylthio-5-deoxy-D-ribulose 1-phosphate -> 2,3-diketo-5-methylthio-1-phosphopentane + H2O in the cytosol. 5-Methylthio-5-Deoxy-D-Ribulose 1-Phosphate Dehydratase (EC 4.2.1.109), encoded by C405_RS13170 or WP_005416352.1. Rhea 15552; KEGG R07392; MetaNetX MNXR101445.
- NADP+ + L-proline <-> 1-Pyrroline-5-carboxylate + 2 H+ + NADPH in the cytosol. L-ProlineNADP+ 5-oxidoreductase (EC 1.5.1.2), encoded by WP_005415537.1 or C405_RS17485. MetaNetX MNXR7299.
- NAD+ + L-proline -> 1-Pyrroline-5-carboxylate + 2 H+ + NADH in the cytosol. L-ProlineNAD+ 5-Oxidoreductase (EC 1.5.1.2, 1.5.99.8), encoded by WP_005415537.1 or C405_RS17485. Rhea 14108; KEGG R01248; MetaNetX MNXR102303.
- FAD + L-proline -> 1-Pyrroline-5-carboxylate + FADH2 + H+ in the cytosol. Proline Dehydrogenase (EC 1.5.-.-, 1.5.99.8), encoded by C405_RS20415. KEGG R10507; MetaNetX MNXR103187.
- trans-4-hydroxy-L-proline + FAD <-> L-1-Pyrroline-3-hydroxy-5-carboxylate + FADH2 + H+ in the cytosol. Proline dehydrogenase (trans-4-Hydroxy-L-proline) (EC 1.5.99.8), encoded by C405_RS20415. MetaNetX MNXR85051.
- Putrescine + Spermidine <-> trimethylenediaminium + Homospermidine in the cytosol. Spermidine:putrescine 4-aminobutyltransferase, encoded by C405_RS07280 or WP_005418398.1.
- 2 Putrescine <-> Homospermidine + Ammonium in the cytosol. Putrescine:putrescine 4-aminobutyltransferase (ammonia-forming), encoded by WP_005418398.1 or C405_RS07280.